A KEGG organism pathway
Organism: Paenibacillus vortex (Prokaryotes > Bacteria > Bacilli > Paenibacillus)
Projected from a reference pathway through KEGG orthologs, so not all of it need apply to this organism.

[Reaction sequence 1]
1) Pyruvate => (S)-2-Acetolactate. (S)-2-Acetolactate + CO2 <=> 2 Pyruvate (R00226, EC 2.2.1.6). Catalysed by acetolactate synthase I/II/III large subunit: PVOR_27625; acetolactate synthase I/III small subunit: PVOR_27620.
2) (S)-2-Acetolactate <=> 3-Hydroxy-3-methyl-2-oxobutanoic acid (R05071, EC 1.1.1.86). Catalysed by ketol-acid reductoisomerase: PVOR_27615.
3) 3-Hydroxy-3-methyl-2-oxobutanoic acid => (R)-2,3-Dihydroxy-3-methylbutanoate. (R)-2,3-Dihydroxy-3-methylbutanoate + NADP+ <=> 3-Hydroxy-3-methyl-2-oxobutanoic acid + NADPH + H+ (R04440, EC 1.1.1.86). Catalysed by ketol-acid reductoisomerase: PVOR_27615.
Alternative to steps 2-3: (S)-2-Acetolactate => (R)-2,3-Dihydroxy-3-methylbutanoate. (R)-2,3-Dihydroxy-3-methylbutanoate + NADP+ <=> (S)-2-Acetolactate + NADPH + H+ (R04439, EC 1.1.1.86). Catalysed by ketol-acid reductoisomerase: PVOR_27615.
4) (R)-2,3-Dihydroxy-3-methylbutanoate => 3-Methyl-2-oxobutanoic acid. (R)-2,3-Dihydroxy-3-methylbutanoate <=> 3-Methyl-2-oxobutanoic acid + H2O (R04441, EC 4.2.1.9). Catalysed by dihydroxy-acid dehydratase: PVOR_10199.
5) 3-Methyl-2-oxobutanoic acid <=> L-Valine. L-Valine + 2-Oxoglutarate <=> 3-Methyl-2-oxobutanoic acid + L-Glutamate (R01214, EC 2.6.1.42). Catalysed by branched-chain amino acid aminotransferase: PVOR_00770, PVOR_09904.
6) New starting compound: 2-Oxobutanoate => (S)-2-Aceto-2-hydroxybutanoate. Pyruvate + 2-Oxobutanoate <=> (S)-2-Aceto-2-hydroxybutanoate + CO2 (R08648, EC 2.2.1.6). Catalysed by acetolactate synthase I/II/III large subunit: PVOR_27625; acetolactate synthase I/III small subunit: PVOR_27620.
7) (S)-2-Aceto-2-hydroxybutanoate <=> (R)-3-Hydroxy-3-methyl-2-oxopentanoate (R05069, EC 1.1.1.86). Catalysed by ketol-acid reductoisomerase: PVOR_27615.
8) (R)-3-Hydroxy-3-methyl-2-oxopentanoate => (R)-2,3-Dihydroxy-3-methylpentanoate. (R)-2,3-Dihydroxy-3-methylpentanoate + NADP+ <=> (R)-3-Hydroxy-3-methyl-2-oxopentanoate + NADPH + H+ (R05068, EC 1.1.1.86). Catalysed by ketol-acid reductoisomerase: PVOR_27615.
9) (R)-2,3-Dihydroxy-3-methylpentanoate => (S)-3-Methyl-2-oxopentanoic acid. (R)-2,3-Dihydroxy-3-methylpentanoate <=> (S)-3-Methyl-2-oxopentanoic acid + H2O (R05070, EC 4.2.1.9). Catalysed by dihydroxy-acid dehydratase: PVOR_10199.
10) (S)-3-Methyl-2-oxopentanoic acid <=> L-Isoleucine. L-Isoleucine + 2-Oxoglutarate <=> (S)-3-Methyl-2-oxopentanoic acid + L-Glutamate (R02199, EC 2.6.1.42). Catalysed by branched-chain amino acid aminotransferase: PVOR_00770, PVOR_09904.

[Reaction sequence 2 (genes listed for only part of it)]
1) L-Aspartate => 4-Phospho-L-aspartate. ATP + L-Aspartate <=> ADP + 4-Phospho-L-aspartate (R00480, EC 2.7.2.4). Catalysed by aspartate kinase: PVOR_12940, PVOR_22419.
2) 4-Phospho-L-aspartate => L-Aspartate 4-semialdehyde. L-Aspartate 4-semialdehyde + Orthophosphate + NADP+ <=> 4-Phospho-L-aspartate + NADPH + H+ (R02291, EC 1.2.1.11). Catalysed by aspartate-semialdehyde dehydrogenase: PVOR_16154.
3) L-Aspartate 4-semialdehyde => L-Homoserine. L-Homoserine + NAD+ <=> L-Aspartate 4-semialdehyde + NADH + H+ (R01773, EC 1.1.1.3). Catalysed by homoserine dehydrogenase: PVOR_09884. Alternatively: L-Homoserine + NADP+ <=> L-Aspartate 4-semialdehyde + NADPH + H+ (R01775, EC 1.1.1.3). Catalysed by homoserine dehydrogenase: PVOR_09884.
4) L-Homoserine => O-Succinyl-L-homoserine. Succinyl-CoA + L-Homoserine <=> CoA + O-Succinyl-L-homoserine (R01777, EC 2.3.1.46). Catalysed by homoserine O-acetyltransferase/O-succinyltransferase: PVOR_17539; homoserine O-succinyltransferase/O-acetyltransferase: PVOR_27385.
5) O-Succinyl-L-homoserine => L-Cystathionine. O-Succinyl-L-homoserine + L-Cysteine <=> L-Cystathionine + Succinate (R03260, EC 2.5.1.48). Catalysed by cystathionine gamma-synthase: PVOR_27380.
6) From the product of step 3: L-Homoserine => O-Phospho-L-homoserine. ATP + L-Homoserine <=> ADP + O-Phospho-L-homoserine (R01771, EC 2.7.1.39). Catalysed by homoserine kinase: PVOR_09894.
7) O-Phospho-L-homoserine => L-Cystathionine. Reaction R13363. No gene is listed for this step.
8) L-Cystathionine => L-Homocysteine. L-Cystathionine + H2O <=> L-Homocysteine + Ammonia + Pyruvate (R01286, EC 4.4.1.13). Catalysed by cysteine-S-conjugate beta-lyase: PVOR_27375; cysteine-S-conjugate beta-lyase: PVOR_09100.
9) L-Homocysteine => L-Methionine. 5-Methyltetrahydrofolate + L-Homocysteine <=> Tetrahydrofolate + L-Methionine (R00946, EC 2.1.1.13). Catalysed by 5-methyltetrahydrofolate--homocysteine methyltransferase: PVOR_14444; methionine synthase / methylenetetrahydrofolate reductase (NADH): PVOR_12145. Alternatively: 5-Methyltetrahydropteroyltri-L-glutamate + L-Homocysteine <=> Tetrahydropteroyltri-L-glutamate + L-Methionine (R04405, EC 2.1.1.14). Catalysed by 5-methyltetrahydropteroyltriglutamate--homocysteine methyltransferase: PVOR_15814, PVOR_18534.

[Reaction sequence 3]
1) L-Aspartate => 4-Phospho-L-aspartate. Reaction R00480 (PVOR_12940, PVOR_22419), as in step 1 of reaction sequence 2.
2) 4-Phospho-L-aspartate => L-Aspartate 4-semialdehyde. Reaction R02291 (PVOR_16154), as in step 2 of reaction sequence 2.
3) L-Aspartate 4-semialdehyde => (2S,4S)-4-Hydroxy-2,3,4,5-tetrahydrodipicolinate. L-Aspartate 4-semialdehyde + Pyruvate <=> (2S,4S)-4-Hydroxy-2,3,4,5-tetrahydrodipicolinate + H2O (R10147, EC 4.3.3.7). Catalysed by 4-hydroxy-tetrahydrodipicolinate synthase: PVOR_17704, PVOR_18629, PVOR_22414.
4) (2S,4S)-4-Hydroxy-2,3,4,5-tetrahydrodipicolinate => 2,3,4,5-Tetrahydrodipicolinate. 2,3,4,5-Tetrahydrodipicolinate + NAD+ + H2O <=> (2S,4S)-4-Hydroxy-2,3,4,5-tetrahydrodipicolinate + NADH + H+ (R04198, EC 1.17.1.8). Catalysed by 4-hydroxy-tetrahydrodipicolinate reductase: PVOR_13689. Alternatively: 2,3,4,5-Tetrahydrodipicolinate + NADP+ + H2O <=> (2S,4S)-4-Hydroxy-2,3,4,5-tetrahydrodipicolinate + NADPH + H+ (R04199, EC 1.17.1.8). Catalysed by 4-hydroxy-tetrahydrodipicolinate reductase: PVOR_13689.
5) 2,3,4,5-Tetrahydrodipicolinate => LL-2,6-Diaminoheptanedioate. LL-2,6-Diaminoheptanedioate + 2-Oxoglutarate <=> 2,3,4,5-Tetrahydrodipicolinate + L-Glutamate + H2O (R07613, EC 2.6.1.83). Catalysed by LL-diaminopimelate aminotransferase: PVOR_11474, PVOR_19674.
6) LL-2,6-Diaminoheptanedioate <=> meso-2,6-Diaminoheptanedioate (R02735, EC 5.1.1.7). Catalysed by diaminopimelate epimerase: PVOR_12140.
7) meso-2,6-Diaminoheptanedioate => L-Lysine. meso-2,6-Diaminoheptanedioate <=> L-Lysine + CO2 (R00451, EC 4.1.1.20). Catalysed by diaminopimelate decarboxylase: PVOR_13254.

[Reaction sequence 4]
1) Phosphoenolpyruvate + D-Erythrose 4-phosphate => 2-Dehydro-3-deoxy-D-arabino-heptonate 7-phosphate. Phosphoenolpyruvate + D-Erythrose 4-phosphate + H2O <=> 2-Dehydro-3-deoxy-D-arabino-heptonate 7-phosphate + Orthophosphate (R01826, EC 2.5.1.54). Catalysed by 3-deoxy-7-phosphoheptulonate synthase: PVOR_27285; 3-deoxy-7-phosphoheptulonate synthase / chorismate mutase: PVOR_25953.
2) 2-Dehydro-3-deoxy-D-arabino-heptonate 7-phosphate => 3-Dehydroquinate. 2-Dehydro-3-deoxy-D-arabino-heptonate 7-phosphate <=> 3-Dehydroquinate + Orthophosphate (R03083, EC 4.2.3.4). Catalysed by 3-dehydroquinate synthase: PVOR_13559.
3) 3-Dehydroquinate => 3-Dehydroshikimate. 3-Dehydroquinate <=> 3-Dehydroshikimate + H2O (R03084, EC 4.2.1.10). Catalysed by 3-dehydroquinate dehydratase II: PVOR_12925.
4) 3-Dehydroshikimate => Shikimate. Shikimate + NADP+ <=> 3-Dehydroshikimate + NADPH + H+ (R02413, EC 1.1.1.25). Catalysed by shikimate dehydrogenase: PVOR_10724.
5) Shikimate => Shikimate 3-phosphate. ATP + Shikimate <=> ADP + Shikimate 3-phosphate (R02412, EC 2.7.1.71). Catalysed by shikimate kinase: PVOR_11935.
6) Shikimate 3-phosphate => 5-O-(1-Carboxyvinyl)-3-phosphoshikimate. Phosphoenolpyruvate + Shikimate 3-phosphate <=> Orthophosphate + 5-O-(1-Carboxyvinyl)-3-phosphoshikimate (R03460, EC 2.5.1.19). Catalysed by 3-phosphoshikimate 1-carboxyvinyltransferase: PVOR_11945.
7) 5-O-(1-Carboxyvinyl)-3-phosphoshikimate => Chorismate. 5-O-(1-Carboxyvinyl)-3-phosphoshikimate <=> Chorismate + Orthophosphate (R01714, EC 4.2.3.5). Catalysed by chorismate synthase: PVOR_13554.

[Reaction sequence 5]
1) Glycerone phosphate <=> D-Glyceraldehyde 3-phosphate. D-Glyceraldehyde 3-phosphate <=> Glycerone phosphate (R01015, EC 5.3.1.1). Catalysed by triosephosphate isomerase (TIM): PVOR_03235.
2) D-Glyceraldehyde 3-phosphate <=> 3-Phospho-D-glyceroyl phosphate. D-Glyceraldehyde 3-phosphate + Orthophosphate + NAD+ <=> 3-Phospho-D-glyceroyl phosphate + NADH + H+ (R01061, EC 1.2.1.12, 1.2.1.59). Catalysed by glyceraldehyde 3-phosphate dehydrogenase (phosphorylating): PVOR_03225; glyceraldehyde-3-phosphate dehydrogenase (NAD(P)+) (phosphorylating): PVOR_26103. Alternatively: D-Glyceraldehyde 3-phosphate + Orthophosphate + NADP+ <=> 3-Phospho-D-glyceroyl phosphate + NADPH + H+ (R01063, EC 1.2.1.59). Catalysed by glyceraldehyde-3-phosphate dehydrogenase (NAD(P)+) (phosphorylating): PVOR_26103.
3) 3-Phospho-D-glyceroyl phosphate <=> 3-Phospho-D-glycerate. ATP + 3-Phospho-D-glycerate <=> ADP + 3-Phospho-D-glyceroyl phosphate (R01512, EC 2.7.2.3). Catalysed by phosphoglycerate kinase: PVOR_03230.
4) 3-Phospho-D-glycerate <=> 2-Phospho-D-glycerate. 2-Phospho-D-glycerate <=> 3-Phospho-D-glycerate (R01518, EC 5.4.2.11, 5.4.2.12). Catalysed by 2,3-bisphosphoglycerate-dependent phosphoglycerate mutase: PVOR_07695, PVOR_19699, PVOR_23434; 2,3-bisphosphoglycerate-independent phosphoglycerate mutase: PVOR_03240.
5) 2-Phospho-D-glycerate <=> Phosphoenolpyruvate. 2-Phospho-D-glycerate <=> Phosphoenolpyruvate + H2O (R00658, EC 4.2.1.11). Catalysed by enolase 1/2/3: PVOR_03245.
6) Phosphoenolpyruvate => Pyruvate. ATP + Pyruvate <=> ADP + Phosphoenolpyruvate (R00200, EC 2.7.1.40). Catalysed by pyruvate kinase: PVOR_07795, PVOR_26493.

[Reaction sequence 6]
1) L-Glutamate => N-Acetyl-L-glutamate. Acetyl-CoA + L-Glutamate <=> CoA + N-Acetyl-L-glutamate (R00259, EC 2.3.1.1). Catalysed by amino-acid N-acetyltransferase: PVOR_10874; glutamate N-acetyltransferase / amino-acid N-acetyltransferase: PVOR_31699.
2) N-Acetyl-L-glutamate => N-Acetyl-L-glutamate 5-phosphate. ATP + N-Acetyl-L-glutamate <=> ADP + N-Acetyl-L-glutamate 5-phosphate (R02649, EC 2.7.2.8). Catalysed by acetylglutamate kinase: PVOR_31694.
3) N-Acetyl-L-glutamate 5-phosphate => N-Acetyl-L-glutamate 5-semialdehyde. N-Acetyl-L-glutamate 5-semialdehyde + Orthophosphate + NADP+ <=> N-Acetyl-L-glutamate 5-phosphate + NADPH + H+ (R03443, EC 1.2.1.38). Catalysed by N-acetyl-gamma-glutamyl-phosphate reductase: PVOR_31704.
4) N-Acetyl-L-glutamate 5-semialdehyde => N-Acetylornithine. N-Acetylornithine + 2-Oxoglutarate <=> N-Acetyl-L-glutamate 5-semialdehyde + L-Glutamate (R02283, EC 2.6.1.11). Catalysed by acetylornithine/N-succinyldiaminopimelate aminotransferase: PVOR_31689.
5) N-Acetylornithine => L-Ornithine. N-Acetylornithine + L-Glutamate <=> L-Ornithine + N-Acetyl-L-glutamate (R02282, EC 2.3.1.35). Catalysed by glutamate N-acetyltransferase / amino-acid N-acetyltransferase: PVOR_31699.

[Reaction sequence 7]
1) D-Ribulose 5-phosphate + Formaldehyde <=> D-arabino-Hex-3-ulose 6-phosphate (R05338, EC 4.1.2.43). Catalysed by 3-hexulose-6-phosphate synthase: PVOR_20959.
2) D-arabino-Hex-3-ulose 6-phosphate <=> D-Fructose 6-phosphate (R05339, EC 5.3.1.27). Catalysed by 6-phospho-3-hexuloisomerase: PVOR_20954.
3) D-Fructose 6-phosphate <=> D-Fructose 1,6-bisphosphate. ATP + D-Fructose 6-phosphate <=> ADP + D-Fructose 1,6-bisphosphate (R00756, EC 2.7.1.11). Catalysed by 6-phosphofructokinase 1: PVOR_24779.
4) D-Fructose 1,6-bisphosphate <=> D-Glyceraldehyde 3-phosphate. D-Fructose 1,6-bisphosphate <=> Glycerone phosphate + D-Glyceraldehyde 3-phosphate (R01068, EC 4.1.2.13). Catalysed by fructose-bisphosphate aldolase, class II: PVOR_02761.

[Reaction sequence 8]
1) 3-Phospho-D-glycerate <=> 3-Phosphonooxypyruvate. 3-Phospho-D-glycerate + NAD+ <=> 3-Phosphonooxypyruvate + NADH + H+ (R01513, EC 1.1.1.95). Catalysed by D-3-phosphoglycerate dehydrogenase / 2-oxoglutarate reductase: PVOR_13364.
2) 3-Phosphonooxypyruvate <=> O-Phospho-L-serine. O-Phospho-L-serine + 2-Oxoglutarate <=> 3-Phosphonooxypyruvate + L-Glutamate (R04173, EC 2.6.1.52). Catalysed by phosphoserine aminotransferase: PVOR_27230.
3) O-Phospho-L-serine => L-Serine. O-Phospho-L-serine + H2O <=> L-Serine + Orthophosphate (R00582, EC 3.1.3.3). Catalysed by phosphoserine phosphatase: PVOR_14429.

[Reaction sequence 9]
1) Oxaloacetate + Acetyl-CoA => Citrate. Citrate + CoA <=> Acetyl-CoA + H2O + Oxaloacetate (R00351, EC 2.3.3.5). Catalysed by 2-methylcitrate synthase: PVOR_26468.
2) Citrate => Isocitrate. Citrate <=> cis-Aconitate + H2O (R01325, EC 4.2.1.3). Catalysed by aconitate hydratase A / 2-methylisocitrate dehydratase: PVOR_06645. Then: Isocitrate <=> cis-Aconitate + H2O (R01900, EC 4.2.1.3). Catalysed by aconitate hydratase A / 2-methylisocitrate dehydratase: PVOR_06645. Alternatively: Citrate <=> Isocitrate (R01324, EC 4.2.1.3). Catalysed by aconitate hydratase A / 2-methylisocitrate dehydratase: PVOR_06645.
3) Isocitrate => 2-Oxoglutarate. Isocitrate + NADP+ <=> Oxalosuccinate + NADPH + H+ (R01899, EC 1.1.1.42). Catalysed by isocitrate dehydrogenase: PVOR_26463. Then: Oxalosuccinate <=> 2-Oxoglutarate + CO2 (R00268, EC 1.1.1.42). Catalysed by isocitrate dehydrogenase: PVOR_26463. Alternatively: Isocitrate + NADP+ <=> 2-Oxoglutarate + CO2 + NADPH + H+ (R00267, EC 1.1.1.42). Catalysed by isocitrate dehydrogenase: PVOR_26463.

[Reaction sequence 10]
1) L-Glutamate => L-Glutamyl 5-phosphate. ATP + L-Glutamate <=> ADP + L-Glutamyl 5-phosphate (R00239, EC 2.7.2.11). Catalysed by glutamate 5-kinase: PVOR_13869.
2) L-Glutamyl 5-phosphate => L-Glutamate 5-semialdehyde. L-Glutamate 5-semialdehyde + Orthophosphate + NADP+ <=> L-Glutamyl 5-phosphate + NADPH + H+ (R03313, EC 1.2.1.41). Catalysed by glutamate-5-semialdehyde dehydrogenase: proA (PVOR_13864).
3) L-Glutamate 5-semialdehyde => (S)-1-Pyrroline-5-carboxylate. L-Glutamate 5-semialdehyde <=> (S)-1-Pyrroline-5-carboxylate + H2O (R03314). Non-enzymatic.
4) (S)-1-Pyrroline-5-carboxylate => L-Proline. L-Proline + NADP+ <=> (S)-1-Pyrroline-5-carboxylate + NADPH + H+ (R01251, EC 1.5.1.2). Catalysed by pyrroline-5-carboxylate reductase: PVOR_13859.

[Reaction sequence 11]
1) Carbamoyl phosphate + L-Ornithine => L-Citrulline. Carbamoyl phosphate + L-Ornithine <=> Orthophosphate + L-Citrulline (R01398, EC 2.1.3.3). Catalysed by ornithine carbamoyltransferase: PVOR_31684.
2) L-Citrulline + L-Aspartate => N-(L-Arginino)succinate. ATP + L-Citrulline + L-Aspartate <=> AMP + Diphosphate + N-(L-Arginino)succinate (R01954, EC 6.3.4.5). Catalysed by argininosuccinate synthase: PVOR_31679.
3) N-(L-Arginino)succinate => L-Arginine + Fumarate. N-(L-Arginino)succinate <=> Fumarate + L-Arginine (R01086, EC 4.3.2.1). Catalysed by argininosuccinate lyase: PVOR_31674.

[Reaction sequence 12]
1) L-Serine => O-Acetyl-L-serine. L-Serine + Acetyl-CoA <=> O-Acetyl-L-serine + CoA (R00586, EC 2.3.1.30). Catalysed by serine O-acetyltransferase: PVOR_31264.
2) O-Acetyl-L-serine + Hydrogen sulfide => L-Cysteine. O-Acetyl-L-serine + Hydrogen sulfide <=> L-Cysteine + Acetate (R00897, EC 2.5.1.47). Catalysed by cysteine synthase: PVOR_00410, PVOR_02461.

[Reaction sequence 13 (genes listed for only part of it)]
1) 5-Phospho-alpha-D-ribose 1-diphosphate => 1-(5-Phospho-D-ribosyl)-ATP. 1-(5-Phospho-D-ribosyl)-ATP + Diphosphate <=> ATP + 5-Phospho-alpha-D-ribose 1-diphosphate (R01071, EC 2.4.2.17). Catalysed by ATP phosphoribosyltransferase: hisG (PVOR_02865); ATP phosphoribosyltransferase regulatory subunit: hisZ (PVOR_02860).
2) 1-(5-Phospho-D-ribosyl)-ATP => Phosphoribosyl-AMP. 1-(5-Phospho-D-ribosyl)-ATP + H2O <=> Phosphoribosyl-AMP + Diphosphate (R04035, EC 3.6.1.31). Catalysed by phosphoribosyl-AMP cyclohydrolase / phosphoribosyl-ATP pyrophosphohydrolase: PVOR_02900.
3) Phosphoribosyl-AMP => 5-(5-Phospho-D-ribosylaminoformimino)-1-(5-phosphoribosyl)-imidazole-4-carboxamide. Phosphoribosyl-AMP + H2O <=> 5-(5-Phospho-D-ribosylaminoformimino)-1-(5-phosphoribosyl)-imidazole-4-carboxamide (R04037, EC 3.5.4.19). Catalysed by phosphoribosyl-AMP cyclohydrolase / phosphoribosyl-ATP pyrophosphohydrolase: PVOR_02900.
4) 5-(5-Phospho-D-ribosylaminoformimino)-1-(5-phosphoribosyl)-imidazole-4-carboxamide <=> N-(5'-Phospho-D-1'-ribulosylformimino)-5-amino-1-(5''-phospho-D-ribosyl)-4-imidazolecarboxamide (R04640, EC 5.3.1.16). Catalysed by phosphoribosylformimino-5-aminoimidazole carboxamide ribotide isomerase: PVOR_02890.
5) N-(5'-Phospho-D-1'-ribulosylformimino)-5-amino-1-(5''-phospho-D-ribosyl)-4-imidazolecarboxamide => D-erythro-1-(Imidazol-4-yl)glycerol 3-phosphate. N-(5'-Phospho-D-1'-ribulosylformimino)-5-amino-1-(5''-phospho-D-ribosyl)-4-imidazolecarboxamide + L-Glutamine <=> D-erythro-1-(Imidazol-4-yl)glycerol 3-phosphate + 1-(5'-Phosphoribosyl)-5-amino-4-imidazolecarboxamide + L-Glutamate (R04558, EC 4.3.2.10). Catalysed by imidazole glycerol-phosphate synthase subunit HisF: PVOR_02895; imidazole glycerol-phosphate synthase subunit HisH: hisH (PVOR_02885).
6) D-erythro-1-(Imidazol-4-yl)glycerol 3-phosphate => 3-(Imidazol-4-yl)-2-oxopropyl phosphate. D-erythro-1-(Imidazol-4-yl)glycerol 3-phosphate <=> 3-(Imidazol-4-yl)-2-oxopropyl phosphate + H2O (R03457, EC 4.2.1.19). Catalysed by imidazoleglycerol-phosphate dehydratase: hisB (PVOR_02880).
7) 3-(Imidazol-4-yl)-2-oxopropyl phosphate => L-Histidinol phosphate. L-Histidinol phosphate + 2-Oxoglutarate <=> 3-(Imidazol-4-yl)-2-oxopropyl phosphate + L-Glutamate (R03243, EC 2.6.1.9). Catalysed by histidinol-phosphate aminotransferase: PVOR_13599, PVOR_17699.
8) L-Histidinol phosphate => L-Histidinol. L-Histidinol phosphate + H2O <=> L-Histidinol + Orthophosphate (R03013, EC 3.1.3.15). Catalysed by histidinol-phosphatase (PHP family): PVOR_02905, PVOR_21359, PVOR_29334.
9) L-Histidinol => L-Histidinal. Reaction R03012. No gene is listed for this step.
10) L-Histidinal => L-Histidine. Reaction R01163. No gene is listed for this step.

[Reaction sequence 14]
1) Chorismate => Anthranilate. Chorismate + Ammonia <=> Anthranilate + Pyruvate + H2O (R00985, EC 4.1.3.27). Catalysed by anthranilate synthase component I: PVOR_13569. Alternatively: Chorismate + L-Glutamine <=> Anthranilate + Pyruvate + L-Glutamate (R00986, EC 4.1.3.27). Catalysed by anthranilate synthase component I: PVOR_13569.
2) Anthranilate => N-(5-Phospho-D-ribosyl)anthranilate. N-(5-Phospho-D-ribosyl)anthranilate + Diphosphate <=> Anthranilate + 5-Phospho-alpha-D-ribose 1-diphosphate (R01073, EC 2.4.2.18). Catalysed by anthranilate phosphoribosyltransferase: PVOR_13574.
3) N-(5-Phospho-D-ribosyl)anthranilate <=> 1-(2-Carboxyphenylamino)-1-deoxy-D-ribulose 5-phosphate (R03509, EC 5.3.1.24). Catalysed by phosphoribosylanthranilate isomerase: PVOR_13584.
4) 1-(2-Carboxyphenylamino)-1-deoxy-D-ribulose 5-phosphate => Indoleglycerol phosphate. 1-(2-Carboxyphenylamino)-1-deoxy-D-ribulose 5-phosphate <=> Indoleglycerol phosphate + CO2 + H2O (R03508, EC 4.1.1.48). Catalysed by indole-3-glycerol phosphate synthase: PVOR_13579.
5) Indoleglycerol phosphate => L-Tryptophan. L-Serine + Indoleglycerol phosphate <=> L-Tryptophan + D-Glyceraldehyde 3-phosphate + H2O (R02722, EC 4.2.1.20). Catalysed by tryptophan synthase alpha chain: PVOR_13594; tryptophan synthase beta chain: PVOR_13589.

[Reaction sequence 15 (genes listed for only part of it)]
1) D-Fructose 6-phosphate + D-Glyceraldehyde 3-phosphate <=> D-Erythrose 4-phosphate + D-Xylulose 5-phosphate (R01067, EC 2.2.1.1). Catalysed by transketolase: PVOR_28034.
2) D-Erythrose 4-phosphate + D-Fructose 6-phosphate <=> Sedoheptulose 7-phosphate + D-Glyceraldehyde 3-phosphate. Reaction R08575. No gene is listed for this step.
3) Sedoheptulose 7-phosphate + D-Glyceraldehyde 3-phosphate <=> D-Ribose 5-phosphate + D-Xylulose 5-phosphate (R01641, EC 2.2.1.1). Catalysed by transketolase: PVOR_28034.
4) D-Xylulose 5-phosphate <=> D-Ribulose 5-phosphate. D-Ribulose 5-phosphate <=> D-Xylulose 5-phosphate (R01529, EC 5.1.3.1). Catalysed by ribulose-phosphate 3-epimerase: PVOR_12220.
5) D-Ribulose 5-phosphate <=> D-Ribose 5-phosphate. D-Ribose 5-phosphate <=> D-Ribulose 5-phosphate (R01056, EC 5.3.1.6). Catalysed by ribose 5-phosphate isomerase A: PVOR_23139; ribose 5-phosphate isomerase B: PVOR_32056.

[Reaction sequence 16]
1) Chorismate <=> Prephenate (R01715, EC 5.4.99.5). Catalysed by chorismate mutase: PVOR_13564; chorismate mutase: PVOR_09879; 3-deoxy-7-phosphoheptulonate synthase / chorismate mutase: PVOR_25953.
2) Prephenate => Phenylpyruvate. Prephenate <=> Phenylpyruvate + H2O + CO2 (R01373, EC 4.2.1.51). Catalysed by prephenate dehydratase: PVOR_09899.
3) Phenylpyruvate => L-Phenylalanine. L-Phenylalanine + 2-Oxoglutarate <=> Phenylpyruvate + L-Glutamate (R00694, EC 2.6.1.9). Catalysed by histidinol-phosphate aminotransferase: PVOR_13599, PVOR_17699.

[Reaction sequence 17]
1) Chorismate => Prephenate. Reaction R01715 (PVOR_13564, PVOR_09879, PVOR_25953), as in step 1 of reaction sequence 16.
2) Prephenate => 3-(4-Hydroxyphenyl)pyruvate. Prephenate + NAD+ <=> 3-(4-Hydroxyphenyl)pyruvate + CO2 + NADH + H+ (R01728, EC 1.3.1.12). Catalysed by prephenate dehydrogenase: PVOR_13604.
3) 3-(4-Hydroxyphenyl)pyruvate => L-Tyrosine. L-Tyrosine + 2-Oxoglutarate <=> 3-(4-Hydroxyphenyl)pyruvate + L-Glutamate (R00734, EC 2.6.1.9). Catalysed by histidinol-phosphate aminotransferase: PVOR_13599, PVOR_17699.

[Reaction sequence 18 (genes listed for only part of it)]
1) Pyruvate => (R)-2-Methylmalate. Reaction R07399. No gene is listed for this step.
2) (R)-2-Methylmalate => 2-Methylmaleate. (R)-2-Methylmalate <=> 2-Methylmaleate + H2O (R03896, EC 4.2.1.35). Catalysed by 3-isopropylmalate/(R)-2-methylmalate dehydratase large subunit: PVOR_13894; 3-isopropylmalate/(R)-2-methylmalate dehydratase small subunit: PVOR_13899.
3) 2-Methylmaleate => D-erythro-3-Methylmalate. 2-Methylmaleate + H2O <=> D-erythro-3-Methylmalate (R03898, EC 4.2.1.35). Catalysed by 3-isopropylmalate/(R)-2-methylmalate dehydratase large subunit: PVOR_13894; 3-isopropylmalate/(R)-2-methylmalate dehydratase small subunit: PVOR_13899.
4) D-erythro-3-Methylmalate => 2-Oxobutanoate. 2-Oxobutanoate + CO2 + NADH + H+ <=> D-erythro-3-Methylmalate + NAD+ (R00994, EC 1.1.1.85). Catalysed by 3-isopropylmalate dehydrogenase: PVOR_27595.

[Further reactions]
N-Succinyl-2-L-amino-6-oxoheptanedioate => N-Succinyl-LL-2,6-diaminoheptanedioate. N-Succinyl-LL-2,6-diaminoheptanedioate + 2-Oxoglutarate <=> N-Succinyl-2-L-amino-6-oxoheptanedioate + L-Glutamate (R04475, EC 2.6.1.17). Catalysed by acetylornithine/N-succinyldiaminopimelate aminotransferase: PVOR_31689.
L-2-Amino-6-oxoheptanedioate => meso-2,6-Diaminoheptanedioate. meso-2,6-Diaminoheptanedioate + NADP+ + H2O <=> L-2-Amino-6-oxoheptanedioate + Ammonia + NADPH + H+ (R02755, EC 1.4.1.16). Catalysed by diaminopimelate dehydrogenase: PVOR_26810.
L-Threonine => 2-Oxobutanoate. L-Threonine <=> 2-Oxobutanoate + Ammonia (R00996, EC 4.3.1.19). Catalysed by threonine dehydratase: PVOR_07140.
L-Methionine => S-Adenosyl-L-methionine. Orthophosphate + Diphosphate + S-Adenosyl-L-methionine <=> ATP + L-Methionine + H2O (R00177, EC 2.5.1.6). Catalysed by S-adenosylmethionine synthetase: PVOR_31869.
S-Adenosyl-L-homocysteine => S-Ribosyl-L-homocysteine. S-Adenosyl-L-homocysteine + H2O <=> S-Ribosyl-L-homocysteine + Adenine (R00194, EC 3.2.2.9). Catalysed by adenosylhomocysteine nucleosidase: PVOR_11985.
L-Arginine => L-Ornithine + Urea. L-Arginine + H2O <=> L-Ornithine + Urea (R00551, EC 3.5.3.1). Catalysed by arginase: PVOR_12450.
O-Phospho-L-homoserine => L-Threonine. O-Phospho-L-homoserine + H2O <=> L-Threonine + Orthophosphate (R01466, EC 4.2.3.1). Catalysed by threonine synthase: PVOR_09889.
L-Arogenate => L-Phenylalanine. L-Arogenate <=> L-Phenylalanine + H2O + CO2 (R00691, EC 4.2.1.51). Catalysed by prephenate dehydratase: PVOR_09899.
D-Ribose 5-phosphate => 5-Phospho-alpha-D-ribose 1-diphosphate. ATP + D-Ribose 5-phosphate <=> AMP + 5-Phospho-alpha-D-ribose 1-diphosphate (R01049, EC 2.7.6.1). Catalysed by ribose-phosphate pyrophosphokinase: PVOR_02321, PVOR_02910.
L-Aspartate 4-semialdehyde => L-2,4-Diaminobutanoate. L-Glutamate + L-Aspartate 4-semialdehyde <=> 2-Oxoglutarate + L-2,4-Diaminobutanoate (R06977, EC 2.6.1.76). Catalysed by diaminobutyrate-2-oxoglutarate transaminase: PVOR_30653.
3-Methyl-2-oxobutanoic acid => alpha-Isopropylmalate. alpha-Isopropylmalate + CoA <=> Acetyl-CoA + 3-Methyl-2-oxobutanoic acid + H2O (R01213, EC 2.3.3.13). Catalysed by 2-isopropylmalate synthase: PVOR_24674, PVOR_27610, PVOR_28729.
alpha-Isopropylmalate => (2R,3S)-3-Isopropylmalate. (2R,3S)-3-Isopropylmalate <=> alpha-Isopropylmalate (R10170, EC 4.2.1.33). Catalysed by 3-isopropylmalate/(R)-2-methylmalate dehydratase large subunit: PVOR_13894; 3-isopropylmalate/(R)-2-methylmalate dehydratase small subunit: PVOR_13899.
(2R,3S)-3-Isopropylmalate => 4-Methyl-2-oxopentanoate. (2R,3S)-3-Isopropylmalate + NAD+ <=> 4-Methyl-2-oxopentanoate + CO2 + NADH + H+ (R10052, EC 1.1.1.85). Catalysed by 3-isopropylmalate dehydrogenase: PVOR_27595.
L-Aspartate => L-Asparagine. ATP + L-Aspartate + L-Glutamine + H2O <=> AMP + Diphosphate + L-Asparagine + L-Glutamate (R00578, EC 6.3.5.4). Catalysed by asparagine synthase (glutamine-hydrolysing): PVOR_09570, PVOR_30203.
L-Glutamate => L-Glutamine. ATP + L-Glutamate + Ammonia <=> ADP + Orthophosphate + L-Glutamine (R00253, EC 6.3.1.2). Catalysed by glutamine synthetase: PVOR_14389, PVOR_27280.
L-Glutamine => L-Glutamate. 2 L-Glutamate + NADP+ <=> L-Glutamine + 2-Oxoglutarate + NADPH + H+ (R00114, EC 1.4.1.13). Catalysed by glutamate synthase (NADPH) large chain: PVOR_28944; glutamate synthase (NADPH) small chain: PVOR_14624.
Glycine <=> L-Serine. 5,10-Methylenetetrahydrofolate + Glycine + H2O <=> Tetrahydrofolate + L-Serine (R00945, EC 2.1.2.1). Catalysed by glycine hydroxymethyltransferase: PVOR_32046.
L-Serine => Pyruvate. L-Serine <=> Pyruvate + Ammonia (R00220, EC 4.3.1.17, 4.3.1.19). Catalysed by L-serine dehydratase: PVOR_04883, PVOR_04888; threonine dehydratase: PVOR_07140.
(S)-1-Pyrroline-5-carboxylate => L-Proline. L-Proline + NAD+ <=> (S)-1-Pyrroline-5-carboxylate + NADH + H+ (R01248, EC 1.5.1.2). Catalysed by pyrroline-5-carboxylate reductase: PVOR_13859.
O-Phospho-L-serine => L-Cysteine. O-Phospho-L-serine + Hydrogen sulfide <=> L-Cysteine + Orthophosphate (R07274, EC 2.5.1.47). Catalysed by cysteine synthase: PVOR_00410, PVOR_02461.
L-Leucine <=> 4-Methyl-2-oxopentanoate. L-Leucine + 2-Oxoglutarate <=> 4-Methyl-2-oxopentanoate + L-Glutamate (R01090, EC 2.6.1.42). Catalysed by branched-chain amino acid aminotransferase: PVOR_00770, PVOR_09904.

Name of this pathway: Biosynthesis of amino acids - Paenibacillus vortex
KEGG pathway pvo01230
Class: Pathway map

This map presents a modular architecture of the biosynthesis pathways of twenty amino acids, which may be viewed as consisting of the core part and its extensions. The core part is the KEGG module for conversion of three-carbon compounds from glyceraldehyde-3P to pyruvate, together with the pathways around serine and glycine. This KEGG module is the most conserved one in the KEGG MODULE database and is found in almost all the completely sequenced genomes. The extensions are the pathways containing the reaction modules RM001, RM033, RM032, and RM002 for biosynthesis of branched-chain amino acids (left) and basic amino acids (bottom), and the pathways for biosynthesis of histidine and aromatic amino acids (top right). It is interesting to note that the so-called essential amino acids that cannot be synthesized in human and other organisms generally appear in these extensions. Furthermore, the bottom extension of basic amino acids appears to be most divergent containing multiple pathways for lysine biosynthesis and multiple gene sets for arginine biosynthesis.

[Modules complete in this genome]
Lysine biosynthesis, DAP dehydrogenase pathway, aspartate => lysine (M00526)
Lysine biosynthesis, DAP aminotransferase pathway, aspartate => lysine (M00527)
Valine/isoleucine biosynthesis, pyruvate => valine / 2-oxobutanoate => isoleucine (M00019)
Serine biosynthesis, glycerate-3P => serine (M00020)
Cysteine biosynthesis, serine => cysteine (M00021)
Shikimate pathway, phosphoenolpyruvate + erythrose-4P => chorismate (M00022)
Ornithine biosynthesis, glutamate => ornithine (M00028)
Ectoine biosynthesis, aspartate => ectoine (M00033)
Formaldehyde assimilation, ribulose monophosphate pathway (M00345)
Citrate cycle, first carbon oxidation, oxaloacetate => 2-oxoglutarate (M00010)
Glycolysis, core module involving three-carbon compounds (M00002)
PRPP biosynthesis, ribose-5P => PRPP (M00005)
Proline biosynthesis, glutamate => proline (M00015)
Methionine biosynthesis, aspartate => homoserine => methionine (M00017)
Threonine biosynthesis, aspartate => homoserine => threonine (M00018)
Isoleucine biosynthesis, threonine => 2-oxobutanoate => isoleucine (M00570)
Pentose phosphate pathway, archaea, fructose-6P => ribose-5P (M00580)
Leucine biosynthesis, 2-oxoisovalerate => 2-oxoisocaproate (M00432)
Arginine biosynthesis, ornithine => arginine (M00844)
